Fluorobenzoate degradation in Staphylococcus haemolyticus JCSC1435
Subsystem of 279808.8 (emmamglass/PATHGENN), a genome-scale metabolic model of Staphylococcus haemolyticus JCSC1435. It holds 5 reactions and 1 gene.
The model file names no subsystems; reactions are grouped by the subsystem or pathway that their identifiers have in BiGG, VMH, KEGG or MetaCyc, so a group may be only a fragment of its pathway.
The model names genes by KEGG entries, such as hhh:CLM76_07035. These are probably homologs, not this organism's own genes.

reaction | equation | compartment | EC | gene rule | PMID
4-fluorobenzoate,NADH:oxygen oxidoreductase (1,2-hydroxylating) | 4-Fluorobenzoate + NADH + O2 + H+ ⇌ 4-Fluorocyclohexadiene-cis,cis-1,2-diol-1-carboxylate + NAD | cytosol | 1.14.12.10 | hhh:CLM76_07035 | -
2-fluorobenzoate,NADH:oxygen oxidoreductase (1,2-hydroxylating) | 2-Fluorobenzoate + NADH + O2 + H+ ⇌ 2-Fluorocyclohexadiene-cis,cis-1,2-diol-1-carboxylate + NAD | cytosol | 1.14.12.10 | hhh:CLM76_07035 | -
3-fluorobenzoate,NADH:oxygen oxidoreductase (1,2-hydroxylating) | 3-Fluorobenzoate + NADH + O2 + H+ ⇌ 3-Fluorocyclohexadiene-cis,cis-1,2-diol-1-carboxylate + NAD | cytosol | 1.14.12.10 | hhh:CLM76_07035 | -
2-fluorobenzoate,NADH:oxygen oxidoreductase (1,2-hydroxylating) | NADH + O2 + H+ + 2-Fluorobenzoate ⇌ 6-Fluorocyclohexadiene-cis,cis-1,2-diol-1-carboxylate + NAD | cytosol | 1.14.12.10 | hhh:CLM76_07035 | -
3-fluorobenzoate,NADH:oxygen oxidoreductase (1,2-hydroxylating) | NADH + O2 + H+ + 3-Fluorobenzoate ⇌ 5-Fluorocyclohexadiene-cis,cis-1,2-diol-1-carboxylate + NAD | cytosol | 1.14.12.10 | hhh:CLM76_07035 | -